GCA_025147325.1 (dienerlab/2026_strain_course): genome-scale metabolic model of an organism or community that the file does not name
File GCA_025147325.1.xml.gz in the GitHub repository dienerlab/2026_strain_course.
gapseq version: 2.1.0; Sequence DB version: 1.5 (Bacteria, 2026-05-29)

The model has 1884 reactions, 1562 metabolites and 507 genes. Metabolites by compartment: cytosol 1372, extracellular space 179, periplasm 11.

Subsystems (reactions, genes):
- Reactions with no subsystem: 367, 59
- Exchange and demand reactions: 181, 0
- palmitate biosynthesis II (type II fatty acid synthase): 114, 8
- stearate biosynthesis II (bacteria and plants): 114, 8
- PWY-8279: 113, 9
- stearate biosynthesis IV: 100, 8
- fatty acid elongation -- saturated: 88, 7
- anteiso-branched-chain fatty acid biosynthesis: 87, 10
- odd iso-branched-chain fatty acid biosynthesis: 87, 10
- even iso-branched-chain fatty acid biosynthesis: 87, 10
- heterolactic fermentation: 83, 17
- palmitoleate biosynthesis I (from (5Z)-dodec-5-enoate): 81, 8
- mycolate biosynthesis: 79, 8
- MUC-GLYCAN DEG: 77, 18
- glycolysis III (from glucose): 77, 17
- streptorubin B biosynthesis: 77, 6
- 8-amino-7-oxononanoate biosynthesis I: 76, 9
- gondoate biosynthesis (anaerobic): 75, 6
- oleate biosynthesis IV (anaerobic): 75, 6
- (5Z)-dodecenoate biosynthesis II: 75, 6
- (5Z)-dodecenoate biosynthesis I: 75, 6
- BIFIDOSHUNT2: 71, 16
- cis-vaccenate biosynthesis: 71, 8
- Bifidobacterium shunt: 70, 16
- 1,3-propanediol biosynthesis (engineered): 62, 10
- 8-amino-7-oxononanoate biosynthesis IV: 59, 7
- glycogen degradation I: 58, 8
- octane oxidation: 58, 2
- glycogen degradation II: 57, 8
- sucrose degradation III (sucrose invertase): 47, 7
- ethanol degradation II: 46, 3
- glycolysis I (from glucose 6-phosphate): 44, 17
- PWY-8427: 44, 4
- aromatic biogenic amine degradation (bacteria): 43, 1
- glucose and glucose-1-phosphate degradation: 42, 2
- GDP-glucose biosynthesis: 42, 2
- trehalose degradation IV: 41, 2
- glycolysis II (from fructose 6-phosphate): 40, 14
- palmitate biosynthesis I (type I fatty acid synthase): 40, 10
- 6-gingerol analog biosynthesis (engineered): 39, 3
- glycolysis IV (plant cytosol): 37, 14
- trehalose degradation II (cytosolic): 37, 1
- trehalose degradation I (low osmolarity): 37, 1
- long chain fatty acid ester synthesis (engineered): 35, 3
- formaldehyde assimilation II (assimilatory RuMP Cycle): 34, 8
- long-chain fatty acid activation: 33, 2
- wax esters biosynthesis II: 33, 2
- fatty acid salvage: 33, 2
- oleate beta-oxidation: 33, 2
- pyruvate fermentation to isobutanol (engineered): 32, 4
- methylaspartate cycle: 32, 11
- TCA cycle I (prokaryotic): 32, 8
- melibiose degradation: 31, 4
- tunicamycin biosynthesis: 30, 3
- TCA cycle VII (acetate-producers): 29, 8
- inosine 5'-phosphate degradation: 28, 4
- adenosine nucleotides degradation II: 28, 3
- reductive TCA cycle I: 28, 8
- TCA cycle V (2-oxoglutarate synthase): 28, 8
- TCA cycle VI (Helicobacter): 28, 7
- 3-methylbutanol biosynthesis (engineered): 28, 7
- partial TCA cycle (obligate autotrophs): 27, 5
- methylglyoxal degradation III: 27, 3
- butanol and isobutanol biosynthesis (engineered): 26, 5
- guanosine nucleotides degradation III: 26, 3
- TCA cycle IV (2-oxoglutarate decarboxylase): 26, 6
- hypotaurine degradation: 25, 0
- limonene degradation IV (anaerobic): 25, 0
- gluconeogenesis I: 24, 18
- Calvin-Benson-Bassham cycle: 24, 8
- pyrimidine deoxyribonucleotides de novo biosynthesis II: 23, 6
- acetylene degradation: 23, 5
- ethanolamine utilization: 23, 5
- (S)-propane-1,2-diol degradation: 23, 6
- L-tryptophan degradation V (side chain pathway): 23, 2
- L-valine degradation II: 23, 3
- pyruvate fermentation to ethanol I: 22, 3
- pyrimidine ribonucleosides salvage I: 22, 1
- pyruvate fermentation to ethanol III: 21, 2
- reductive TCA cycle II: 21, 7
- FOLATE-SYN-GS1: 21, 9
- aerobic respiration I (cytochrome c): 21, 11
- tRNA charging: 21, 21
- pyruvate fermentation to ethanol II: 20, 3
- pyrimidine deoxyribonucleotides de novo biosynthesis I: 20, 9
- adenine and adenosine salvage III: 20, 4
- ethanol degradation I: 20, 2
- TCA cycle VIII (Chlamydia): 20, 8
- L-methionine biosynthesis I: 20, 8
- L-isoleucine biosynthesis II: 19, 8
- UTP and CTP dephosphorylation I: 19, 7
- (S)-lactate fermentation to propanoate, acetate and hydrogen: 19, 16
- L-tyrosine degradation V (Stickland reaction): 19, 3
- pentose phosphate pathway (non-oxidative branch) II: 19, 8
- pyrimidine deoxyribonucleotides de novo biosynthesis III: 18, 8
- NAD salvage pathway III (to nicotinamide riboside): 18, 7
- guanine and guanosine salvage: 18, 4
- L-phenylalanine degradation VI (Stickland reaction): 18, 3
- phenylethylamine degradation I: 18, 1
- L-tryptophan degradation VI (via tryptamine): 18, 1
- TYR-DEG-4HPAC: 18, 1
- EXC-STARCH-N27: 17, 11
- pyrimidine deoxyribonucleotides dephosphorylation: 17, 2
- Entner-Doudoroff pathway III (semi-phosphorylative): 17, 9
- PWY-8440: 17, 5
- phosphatidylethanolamine biosynthesis I: 17, 1
- L-isoleucine biosynthesis I (from threonine): 16, 3
- L-isoleucine biosynthesis III: 16, 5
- PWY-8017-2: 16, 3
- L-tryptophan degradation IV (via indole-3-lactate): 16, 3
- N10-formyl-tetrahydrofolate biosynthesis: 16, 8
- purine ribonucleosides degradation: 16, 3
- L-isoleucine biosynthesis IV: 15, 3
- L-valine biosynthesis: 15, 3
- peptidoglycan recycling I: 15, 12
- alpha-tomatine degradation: 15, 4
- NAD phosphorylation and dephosphorylation: 15, 6
- adenine and adenosine salvage I: 15, 3
- D-galactose degradation I (Leloir pathway): 14, 6
- pyruvate fermentation to propanoate I: 14, 8
- incomplete reductive TCA cycle: 14, 6
- PWY-8086-GS: 14, 12
- L-tyrosine biosynthesis I: 14, 3
- pentose phosphate pathway (non-oxidative branch): 14, 3
- methylerythritol phosphate pathway I: 14, 9
- methylerythritol phosphate pathway II: 14, 9
- glycerol-3-phosphate to fumarate electron transfer: 14, 4
- Fe(II) oxidation: 14, 10
- NADH to cytochrome bd oxidase electron transfer I: 14, 10
- NADH to cytochrome bo oxidase electron transfer I: 14, 10
- pyridoxal 5'-phosphate biosynthesis I: 13, 8
- formaldehyde assimilation I (serine pathway): 13, 8
- L-tyrosine degradation I: 13, 3
- PEPTIDOGLYCANSYN-PWY2: 13, 9
- muropeptide degradation: 13, 3
- LNT-DEGRADATION: 13, 6
- xanthine and xanthosine salvage: 13, 4
- adenine and adenosine salvage V: 13, 2
- purine deoxyribonucleosides degradation I: 13, 2
- fatty acid biosynthesis initiation I: 13, 6
- L-phenylalanine biosynthesis I: 12, 3
- L-tyrosine degradation II: 12, 2
- 4-hydroxyphenylpyruvate biosynthesis: 12, 2
- L-tyrosine degradation IV (to 4-methylphenol): 12, 2
- sucrose degradation II (sucrose synthase): 12, 5
- sucrose degradation IV (sucrose phosphorylase): 12, 5
- salinosporamide A biosynthesis: 12, 3
- purine nucleobases degradation II (anaerobic): 11, 7
- L-phenylalanine degradation II (anaerobic): 11, 2
- UMP biosynthesis II: 11, 7
- UDP-N-acetylmuramoyl-pentapeptide biosynthesis II (lysine-containing): 11, 7
- coumarins biosynthesis (engineered): 11, 4
- starch biosynthesis: 11, 5
- L-leucine biosynthesis: 11, 6
- D-galacturonate degradation I: 11, 7
- pentose phosphate pathway (partial): 11, 2
- L-histidine biosynthesis: 11, 10
- fluoroacetate and fluorothreonine biosynthesis: 11, 2
- glycine cleavage: 10, 4
- reductive glycine pathway of autotrophic CO2 fixation: 10, 6
- glyoxylate cycle: 10, 2
- pyruvate fermentation to butanol I: 10, 4
- tetrahydrofolate biosynthesis: 10, 4
- folate transformations I: 10, 7
- dTDP-L-rhamnose biosynthesis: 10, 5
- glycogen biosynthesis III (from alpha-maltose 1-phosphate): 10, 4
- 4-oxopentanoate degradation: 10, 3
- ethylmalonyl-CoA pathway: 10, 1
- di-trans,poly-cis-undecaprenyl phosphate biosynthesis: 10, 2
- NAD de novo biosynthesis I (from aspartate): 9, 5
- adenine salvage: 9, 2
- indole-3-acetate biosynthesis VI (bacteria): 9, 2
- UDP-N-acetylmuramoyl-pentapeptide biosynthesis I (meso-diaminopimelate containing): 9, 7
- pyrimidine deoxyribonucleosides salvage: 9, 2
- (R)- and (S)-3-hydroxybutanoate biosynthesis (engineered): 9, 1
- PWY-8425: 9, 1
- polyhydroxybutanoate biosynthesis: 9, 1
- pyruvate decarboxylation to acetyl CoA: 8, 4
- chitin degradation II (Vibrio): 8, 7
- chitin degradation III (Serratia): 8, 7
- peptidoglycan recycling II: 8, 7
- pyrimidine deoxyribonucleotides biosynthesis from CTP: 8, 9
- NAD phosphorylation and transhydrogenation: 8, 1
- 3-hydroxypropanoate cycle: 8, 8
- ammonia assimilation cycle III: 8, 10
- L-arginine biosynthesis I (via L-ornithine): 8, 8
- L-arginine biosynthesis II (acetyl cycle): 8, 8
- L-arginine biosynthesis III (via N-acetyl-L-citrulline): 8, 8
- L-glutamate degradation II: 8, 5
- L-lysine biosynthesis I: 8, 9
- L-lysine biosynthesis III: 8, 7
- L-lysine biosynthesis VI: 8, 9
- ARGSYN-SUCC-PWY: 8, 7
- UMP biosynthesis I: 8, 6
- UMP biosynthesis III: 8, 7
- UDP-N-acetylmuramoyl-pentapeptide biosynthesis III (meso-diaminopimelate containing): 8, 6
- formaldehyde oxidation I: 8, 5
- uracil degradation I (reductive): 8, 3
- thymine degradation: 8, 3
- 4-deoxy-L-threo-hex-4-enopyranuronate degradation: 8, 7
- pyruvate fermentation to (R)-acetoin I: 7, 1
- pyruvate fermentation to (R)-acetoin II: 7, 1
- pyruvate fermentation to (S)-acetoin: 7, 1
- guanine and guanosine salvage II: 7, 2
- 2-oxoisovalerate decarboxylation to isobutanoyl-CoA: 7, 3
- 2-oxoglutarate decarboxylation to succinyl-CoA: 7, 3
- D-xylose degradation I: 7, 2
- L-threonine degradation I: 7, 5
- guanosine ribonucleotides de novo biosynthesis: 7, 3
- L-aspartate degradation I: 7, 2
- L-aspartate biosynthesis: 7, 2
- sulfolactate degradation III: 7, 2
- (R)-cysteate degradation: 7, 2
- L-lysine biosynthesis II: 7, 7
- THRBIOSYN-GS: 7, 5
- photorespiration II: 7, 7
- chitin derivatives degradation: 7, 4
- L-cysteine degradation II: 7, 6
- S-(6-hydroxy-4-methylhexan-4-yl)-L-cysteinylglycine degradation: 7, 6
- folate polyglutamylation: 7, 3
- glycogen biosynthesis I (from ADP-D-Glucose): 7, 2
- pectin degradation II: 7, 5
- L-rhamnose degradation I: 7, 3
- phosphatidylinositol biosynthesis I (bacteria): 7, 2
- lipid IVA biosynthesis: 7, 5
- glycerol degradation I: 7, 3
- glycerophosphodiester degradation: 7, 3
- glycerol-3-phosphate to cytochrome bo oxidase electron transfer: 7, 3
- nitrate reduction IX (dissimilatory): 7, 3
- nitrate reduction X (dissimilatory, periplasmic): 7, 3
- glycerol-3-phosphate to hydrogen peroxide electron transport: 7, 3
- succinate to cytochrome bo oxidase electron transfer: 7, 1
- NADH to fumarate electron transfer: 7, 1
- succinate to cytochrome bd oxidase electron transfer: 7, 1
- hydrogen to fumarate electron transfer: 7, 1
- succinate to chytochrome c oxidase via cytochrome c6: 7, 1
- succinate to cytochrome c oxidase via plastocyanin: 7, 1
- succinate to plastoquinol oxidase: 7, 1
- NAD salvage pathway II (PNC IV cycle): 6, 4
- NAD salvage pathway I (PNC VI cycle): 6, 4
- PWY-8148: 6, 1
- NAD biosynthesis from 2-amino-3-carboxymuconate semialdehyde: 6, 3
- NAD de novo biosynthesis IV (anaerobic): 6, 4
- NAD de novo biosynthesis III: 6, 4
- S-adenosyl-L-methionine salvage I: 6, 3
- PWY-6151-GS: 6, 3
- L-isoleucine biosynthesis V: 6, 2
- L-asparagine biosynthesis III (tRNA-dependent): 6, 4
- L-alanine degradation I: 6, 2
- ansatrienin biosynthesis: 6, 2
- PWY-8072: 6, 2
- 6-hydroxymethyl-dihydropterin diphosphate biosynthesis I: 6, 1
- L-lysine degradation V: 6, 3
- L-cysteine biosynthesis I: 6, 5
- UDP-N-acetyl-D-glucosamine biosynthesis I: 6, 4
- L-cysteine biosynthesis III (from L-homocysteine): 6, 6
- L-tryptophan biosynthesis: 6, 7
- D-fructuronate degradation: 6, 6
- 3,6-anhydro-alpha-L-galactopyranose degradation: 6, 5
- lactose degradation III: 6, 5
- N-acetylneuraminate and N-acetylmannosamine degradation II: 6, 2
- phosphopantothenate biosynthesis I: 6, 3
- 4-coumarate degradation (anaerobic): 6, 2
- 4-coumarate degradation (aerobic): 6, 2
- trans-caffeate degradation (aerobic): 6, 2
- pyrimidine deoxyribonucleosides degradation: 6, 2
- lipid IVA biosynthesis (P. putida): 6, 5
- lipid IVA biosynthesis (P. gingivalis): 6, 5
- lipid IVA biosynthesis (generic): 6, 5
- lipid IVA biosynthesis (Vibrio cholerae serogroup O1 El Tor): 6, 5
- lipid IVA biosynthesis (H. pylori): 6, 5
- acyl-[acyl-carrier protein] thioesterase pathway: 6, 2
- palmitoleate biosynthesis II (plants and bacteria): 6, 2
- bacterial bioluminescence: 6, 2
- mycobacterial sulfolipid biosynthesis: 6, 2
- phosphate acquisition: 5, 5
- adenosine ribonucleotides de novo biosynthesis: 5, 3
- coenzyme A biosynthesis I (prokaryotic): 5, 3
- UTP and CTP de novo biosynthesis: 5, 3
- pyrimidine deoxyribonucleotide phosphorylation: 5, 3
- 2'-deoxy-alpha-D-ribose 1-phosphate degradation: 5, 1
- lactate fermentation to acetate, CO2 and hydrogen (Desulfovibrionales): 5, 4
- L-glutamate biosynthesis I: 5, 8
- ammonia assimilation cycle II: 5, 7
- glutaminyl-tRNAgln biosynthesis via transamidation: 5, 4
- pyridoxal 5'-phosphate salvage I: 5, 1
- purine nucleobases degradation I (anaerobic): 5, 5
- erythro-tetrahydrobiopterin biosynthesis I: 5, 1
- preQ0 biosynthesis: 5, 1
- threo-tetrahydrobiopterin biosynthesis: 5, 1
- 6-hydroxymethyl-dihydropterin diphosphate biosynthesis IV (Plasmodium): 5, 1
- tetrahydromonapterin biosynthesis: 5, 1
- L-ornithine degradation II (Stickland reaction): 5, 2
- vancomycin resistance II: 5, 2
- staphyloferrin A biosynthesis: 5, 2
- staphylopine biosynthesis: 5, 2
- PWY-8140: 5, 2
- L-cysteine biosynthesis VII (from S-sulfo-L-cysteine): 5, 3
- L-methionine degradation II: 5, 6
- ethylene glycol biosynthesis (engineered): 5, 3
- erythritol biosynthesis I: 5, 3
- GDP-mannose biosynthesis: 5, 4
- 1,5-anhydrofructose degradation: 5, 4
- pentose phosphate pathway (oxidative branch) I: 5, 2
- streptomycin biosynthesis: 5, 1
- UDP-alpha-D-glucose biosynthesis I: 5, 1
- glucosylglycerol biosynthesis: 5, 1
- CDP-6-deoxy-D-gulose biosynthesis: 5, 1
- diethylphosphate degradation: 5, 5
- Entner-Doudoroff shunt: 5, 3
- sedoheptulose bisphosphate bypass: 5, 5
- pyrimidine ribonucleosides salvage II: 5, 1
- IMPSYN-HIGH-HCO3: 5, 3
- inosine-5'-phosphate biosynthesis I: 5, 3
- L-threonine degradation III (to methylglyoxal): 5, 2
- heparin degradation: 5, 9
- inulin degradation: 5, 2
- 2-carboxy-1,4-naphthoquinol biosynthesis: 5, 3
- lipid IVA biosynthesis (2,3-diamino-2,3-dideoxy-D-glucopyranose-containing): 5, 4
- thiazole component of thiamine diphosphate biosynthesis I: 5, 5
- THIAZOLE-SYN-GS1: 5, 5
- peptidoglycan maturation (meso-diaminopimelate containing): 5, 2
- UTP and CTP dephosphorylation II: 4, 5
- poly(ribitol phosphate) wall teichoic acid biosynthesis I (B. subtilis): 4, 5
- poly(ribitol phosphate) wall teichoic acid biosynthesis II (S. aureus): 4, 5
- poly(3-O-beta-D-glucopyranosyl-N-acetylgalactosamine 1-phosphate) wall teichoic acid biosynthesis: 4, 5
- poly(glycerol phosphate) wall teichoic acid biosynthesis: 4, 5
- glyoxylate assimilation: 4, 5
- urea cycle: 4, 5
- S-adenosyl-L-methionine cycle II: 4, 2
- adenine and adenosine salvage II: 4, 1
- (aminomethyl)phosphonate degradation: 4, 1
- glyphosate degradation III: 4, 1
- pyruvate fermentation to acetate II: 4, 4
- methylgallate degradation: 4, 3
- protocatechuate degradation I (meta-cleavage pathway): 4, 3
- 2-aminoethylphosphonate degradation I: 4, 2
- L-threonine degradation IV: 4, 1
- L-lysine fermentation to acetate and butanoate: 4, 4
- gallate degradation III (anaerobic): 4, 4
- cis-genanyl-CoA degradation: 4, 2
- L-aspartate degradation II (aerobic): 4, 5
- L-aspartate degradation III (anaerobic): 4, 5
- L-asparagine degradation I: 4, 3
- L-glutamine degradation I: 4, 3
- L-ornithine biosynthesis I: 4, 4
- mycolyl-arabinogalactan-peptidoglycan complex biosynthesis: 4, 3
- UDP-N-acetyl-alpha-D-mannosaminouronate biosynthesis: 4, 2
- L-homoserine biosynthesis: 4, 4
- sulfate activation for sulfonation: 4, 3
- PWY1ZNC-1: 4, 3
- SO4ASSIM-PWY2: 4, 3
- L-arginine biosynthesis IV (archaebacteria): 4, 5
- L-serine biosynthesis I: 4, 2
- L-homocysteine biosynthesis: 4, 5
- dimethyl sulfide biosynthesis from methionine: 4, 6
- N-acetylglucosamine degradation I: 4, 3
- sucrose biosynthesis III: 4, 3
- propanoyl CoA degradation I: 4, 3
- conversion of succinate to propanoate: 4, 8
- GDP-L-fucose biosynthesis I (from GDP-D-mannose): 4, 2
- formaldehyde oxidation VII (THF pathway): 4, 2
- 4-hydroxy-2(1H)-quinolone biosynthesis: 4, 2
- L-leucine degradation I: 4, 1
- beta-D-glucuronide and D-glucuronate degradation: 4, 1
- purine deoxyribonucleosides salvage: 4, 4
- maltose degradation: 4, 1
- tetrahydrofolate biosynthesis II: 4, 2
- pyruvate fermentation to butanoate: 4, 2
- FUCDEGRA-NP: 4, 1
- ethylene glycol degradation: 4, 1
- L-lactaldehyde degradation (anaerobic): 4, 1
- pyrimidine ribonucleosides degradation: 4, 2
- heparan sulfate degradation: 4, 9
- kojibiose degradation: 4, 1
- thiazole component of thiamine diphosphate biosynthesis II: 4, 4
- myo-inositol biosynthesis: 4, 1
- di-myo-inositol phosphate biosynthesis: 4, 1
- mycothiol biosynthesis: 4, 1
- adenosine deoxyribonucleotides de novo biosynthesis II: 4, 1
- guanosine deoxyribonucleotides de novo biosynthesis II: 4, 1
- oleandomycin activation/inactivation: 3, 5
- ATP biosynthesis: 3, 4
- arsenate detoxification I: 3, 6
- ethylene biosynthesis III (microbes): 3, 2
- CMP phosphorylation: 3, 2
- reductive monocarboxylic acid cycle: 3, 1
- acetate and ATP formation from acetyl-CoA I: 3, 3
- tetracenomycin C biosynthesis: 3, 5
- curacin A biosynthesis: 3, 5
- PWY-8328: 3, 1
- acetate conversion to acetyl-CoA: 3, 1
- L-proline biosynthesis I: 3, 2
- L-glutamine biosynthesis I: 3, 2
- L-glutamate degradation IX (via 4-aminobutanoate): 3, 3
- nicotine degradation I (pyridine pathway): 3, 1
- S-methyl-5-thio-alpha-D-ribose 1-phosphate degradation I: 3, 1
- UDP-alpha-D-galactose biosynthesis: 3, 2
- ppGpp biosynthesis: 3, 2
- L-threonine degradation II: 3, 3
- Salmonella enterica serotype O:54 O antigen biosynthesis: 3, 1
- Escherichia coli serotype O:85/Salmonella enterica serotype O:17 O antigen biosynthesis: 3, 1
- Escherichia coli serotype O:1B/Salmonella enterica serotype O:42 O antigen biosynthesis: 3, 1
- flavin biosynthesis I (bacteria and plants): 3, 2
- dipicolinate biosynthesis: 3, 5
- L-arginine degradation IV (arginine decarboxylase/agmatine deiminase pathway): 3, 3
- putrescine biosynthesis II: 3, 3
- S-methyl-5-thio-alpha-D-ribose 1-phosphate degradation II: 3, 4
- S-methyl-5-thio-alpha-D-ribose 1-phosphate degradation III: 3, 4
- 2-aminoethylphosphonate biosynthesis: 3, 2
- trans-cinnamoyl-CoA biosynthesis: 3, 2
- D-sorbitol degradation I: 3, 1
- sucrose degradation VII (sucrose 3-dehydrogenase): 3, 1
- sucrose degradation I (sucrose phosphotransferase): 3, 1
- reductive acetyl coenzyme A pathway I (homoacetogenic bacteria): 3, 2
- LWP-GS: 3, 2
- formate assimilation into 5,10-methylenetetrahydrofolate: 3, 2
- glycine betaine degradation I: 3, 1
- glycine betaine degradation III: 3, 1
- D-glucosaminate degradation: 3, 2
- pyrimidine ribonucleosides salvage III: 3, 1
- L-alanine biosynthesis I: 3, 1
- L-isoleucine degradation I: 3, 1
- L-leucine degradation IV (Stickland reaction): 3, 1
- L-valine degradation III (oxidative Stickland reaction): 3, 1
- PWY-8184: 3, 1
- L-leucine degradation V (oxidative Stickland reaction): 3, 1
- L-valine degradation I: 3, 1
- L-histidine degradation I: 3, 3
- L-histidine degradation II: 3, 3
- L-threonine biosynthesis: 3, 1
- trehalose biosynthesis IV: 3, 2
- chorismate biosynthesis from 3-dehydroquinate: 3, 3
- L-tyrosine biosynthesis II: 3, 3
- L-phenylalanine biosynthesis II: 3, 3
- L-tyrosine biosynthesis III: 3, 3
- N-acetylneuraminate and N-acetylmannosamine degradation I: 3, 1
- N-acetyl-D-galactosamine degradation: 3, 5
- D-galactosamine and N-acetyl-D-galactosamine degradation: 3, 5
- thiamine diphosphate biosynthesis III (Staphylococcus): 3, 6
- thiamine salvage IV (yeast): 3, 6
- dTDP-4-O-demethyl-beta-L-noviose biosynthesis: 3, 3
- dTDP-N-acetylthomosamine biosynthesis: 3, 4
- dTDP-3-acetamido-3,6-dideoxy-alpha-D-glucose biosynthesis: 3, 3
- dTDP-alpha-D-mycaminose biosynthesis: 3, 3
- dTDP-L-daunosamine biosynthesis: 3, 3
- dTDP-sibirosamine biosynthesis: 3, 3
- 2,5-xylenol and 3,5-xylenol degradation: 3, 3
- biotin biosynthesis from 8-amino-7-oxononanoate I: 3, 2
- 2FLHYD: 3, 4
- adenosylcobinamide-GDP biosynthesis from cobyrinate a,c-diamide: 3, 2
- cob(II)yrinate a,c-diamide biosynthesis II (late cobalt incorporation): 3, 3
- cob(II)yrinate a,c-diamide biosynthesis I (early cobalt insertion): 3, 2
- menaquinol-8 biosynthesis: 3, 1
- menaquinol-7 biosynthesis: 3, 1
- menaquinol-9 biosynthesis: 3, 1
- menaquinol-6 biosynthesis: 3, 1
- menaquinol-10 biosynthesis: 3, 1
- menaquinol-11 biosynthesis: 3, 1
- menaquinol-12 biosynthesis: 3, 1
- menaquinol-13 biosynthesis: 3, 1
- menaquinol-4 biosynthesis I: 3, 1
- thioredoxin pathway: 3, 1
- mupirocin biosynthesis: 3, 4
- glutathione-glutaredoxin redox reactions: 3, 0
- glycolate and glyoxylate degradation I: 2, 2
- pyruvate fermentation to acetoin III: 2, 1
- NA-F0F1ATPSYN: 2, 4
- PI-ABC-TRANS: 2, 5
- arsenate detoxification III (mycothiol): 2, 4
- arsenate detoxification II: 2, 4
- molybdenum cofactor biosynthesis: 2, 4
- roxarsone degradation I: 2, 4
- glutathione-peroxide redox reactions: 2, 1
- L-glutamine degradation II: 2, 5
- polyphosphate metabolism: 2, 1
- NAD biosynthesis III (from nicotinamide): 2, 1
- NAD salvage pathway IV (from nicotinamide riboside): 2, 1
- L-methionine degradation I (to L-homocysteine): 2, 1
- S-adenosyl-L-methionine biosynthesis: 2, 1
- L-carnitine degradation III: 2, 3
- L-malate degradation II: 2, 3
- 2-hydroxypenta-2,4-dienoate degradation: 2, 0
- triethylamine degradation: 2, 0
- 2-deoxy-D-ribose degradation I: 2, 0
- sulfoacetaldehyde degradation IV: 2, 0
- acetate and ATP formation from acetyl-CoA II: 2, 1
- L-alanine degradation II (to D-lactate): 2, 3
- L-glutamate biosynthesis II: 2, 5
- L-glutamate degradation V (via hydroxyglutarate): 2, 3
- 4-aminobutanoate degradation V: 2, 3
- L-glutamate degradation X: 2, 5
- L-glutamate degradation XI (reductive Stickland reaction): 2, 3
- L-arabinose degradation III: 2, 1
- D-galactarate degradation II: 2, 1
- teichuronic acid biosynthesis (B. subtilis 168): 2, 5
- glycine degradation (Stickland reaction): 2, 2
- adipate biosynthesis: 2, 0
- adipate degradation: 2, 0
- 6-hydroxymethyl-dihydropterin diphosphate biosynthesis III (Chlamydia): 2, 1
- ectoine biosynthesis: 2, 4
- spermidine biosynthesis II: 2, 4
- PWY-6559-2: 2, 4
- norspermidine biosynthesis: 2, 4
- grixazone biosynthesis: 2, 4
- L-methionine biosynthesis IV: 2, 4
- platensimycin biosynthesis: 2, 4
- cremeomycin biosynthesis: 2, 4
- L-asparagine biosynthesis I: 2, 2
- dissimilatory sulfate reduction I (to hydrogen sufide)): 2, 2
- sulfite oxidation III: 2, 2
- assimilatory sulfate reduction III: 2, 2
- selenate reduction: 2, 2
- assimilatory sulfate reduction II: 2, 2
- fosfomycin biosynthesis: 2, 1
- phosphinothricin tripeptide biosynthesis: 2, 1
- dehydrophos biosynthesis: 2, 1
- rhizocticin A and B biosynthesis: 2, 1
- phosalacine biosynthesis: 2, 1
- PWY-8067: 2, 1
- L-tryptophan degradation II (via pyruvate): 2, 1
- D-xylose degradation IV: 2, 1
- glycine biosynthesis IV: 2, 1
- CMP-legionaminate biosynthesis I: 2, 1
- crotonyl-CoA/ethylmalonyl-CoA/hydroxybutyryl-CoA cycle (engineered): 2, 2
- putrescine degradation I: 2, 0
- putrescine degradation IV: 2, 0
- putrescine degradation V: 2, 0
- L-lysine degradation X: 2, 0
- L-lysine degradation I: 2, 0
- glycine biosynthesis I: 2, 1
- anthranilate degradation III (anaerobic): 2, 1
- anthranilate degradation II (aerobic): 2, 1
- 2-heptyl-3-hydroxy-4(1H)-quinolone biosynthesis: 2, 1
- aurachin RE biosynthesis: 2, 1
- aurachin A, B, C and D biosynthesis: 2, 1
- PRPP biosynthesis: 2, 1
- RIB5PISOM-RXN-PWY: 2, 0
- GAPDHSYNEC-RXN-PWY: 2, 1
- D-galactonate degradation: 2, 1
- mevalonate pathway II (archaea): 2, 0
- mono-trans, poly-cis decaprenyl phosphate biosynthesis: 2, 0
- bisabolene biosynthesis (engineered): 2, 0
- isoprene biosynthesis II (engineered): 2, 0
- mevalonate pathway I: 2, 0
- pyruvate fermentation to butanol II (engineered): 2, 2
- autoinducer AI-2 biosynthesis I: 2, 1
- autoinducer AI-2 biosynthesis II (Vibrio): 2, 1
- S-methyl-5'-thioadenosine degradation II: 2, 1
- 5'-deoxyadenosine degradation I: 2, 1
- alginate degradation: 2, 2
- 2-deoxy-D-glucose 6-phosphate degradation: 2, 2
- trehalose degradation VI (periplasmic): 2, 2
- 4-aminobenzoate biosynthesis: 2, 3
- L-idonate degradation: 2, 1
- L-lysine biosynthesis V: 2, 2
- D-arabinose degradation I: 2, 2
- fucose degradation: 2, 2
- dTDP-D-forosamine biosynthesis: 2, 2
- dTDP-D-desosamine biosynthesis: 2, 2
- dTDP-3-acetamido-alpha-D-fucose biosynthesis: 2, 2
- dTDP-D-olivose, dTDP-D-oliose and dTDP-D-mycarose biosynthesis: 2, 2
- dTDP-L-olivose biosynthesis: 2, 2
- dTDP-L-mycarose biosynthesis: 2, 2
- dTDP-L-megosamine biosynthesis: 2, 2
- dTDP-D-beta-fucofuranose biosynthesis: 2, 2
- dTDP-N-acetylviosamine biosynthesis: 2, 2
- dTDP-6-deoxy-alpha-D-allose biosynthesis: 2, 2
- dTDP-beta-L-4-epi-vancosamine biosynthesis: 2, 2
- dTDP-beta-L-digitoxose biosynthesis: 2, 2
- dTDP-D-ravidosamine and dTDP-4-acetyl-D-ravidosamine biosynthesis: 2, 2
- glycerol degradation III: 2, 1
- 1,2-propanediol biosynthesis from lactate (engineered): 2, 2
- m-cresol degradation: 2, 1
- 1,3-dimethylbenzene degradation to 3-methylbenzoate: 2, 1
- 1,4-dimethylbenzene degradation to 4-methylbenzoate: 2, 1
- 3-chlorotoluene degradation II: 2, 1
- toluene degradation to benzoate: 2, 1
- biotin biosynthesis from 8-amino-7-oxononanoate II: 2, 2
- biotin biosynthesis from 8-amino-7-oxononanoate III: 2, 2
- 8-amino-7-oxononanoate biosynthesis III: 2, 4
- thiamine diphosphate biosynthesis II (Bacillus): 2, 1
- thiamine diphosphate biosynthesis I (E. coli): 2, 1
- CMP-3-deoxy-D-manno-octulosonate biosynthesis: 2, 2
- tetrahydromethanopterin biosynthesis: 2, 1
- 5-aminoimidazole ribonucleotide biosynthesis II: 2, 2
- adenosylcobalamin biosynthesis from adenosylcobinamide-GDP I: 2, 1
- adeninyl adenosylcobamide biosynthesis from adenosylcobinamide-GDP: 2, 1
- 2-methyladeninyl adenosylcobamide biosynthesis from adenosylcobinamide-GDP: 2, 1
- 5-methoxy-6-methylbenzimidazolyl adenosylcobamide biosynthesis from adenosylcobinamide-GDP: 2, 1
- 5-methoxybenzimidazolyl adenosylcobamide biosynthesis from adenosylcobinamide-GDP: 2, 1
- 5-methylbenzimidazolyl adenosylcobamide biosynthesis from adenosylcobinamide-GDP: 2, 1
- 5-hydroxybenzimidazolyl adenosylcobamide biosynthesis from adenosylcobinamide-GDP: 2, 1
- benzimidazolyl adenosylcobamide biosynthesis from adenosylcobinamide-GDP: 2, 1
- Kdo transfer to lipid IVA I: 2, 0
- Kdo transfer to lipid IVA (P. putida): 2, 0
- Kdo transfer to lipid IVA (P. gingivalis): 2, 0
- Kdo transfer to lipid IVA (generic): 2, 0
- Kdo transfer to lipid IVA (Brucella): 2, 0
- Kdo transfer to lipid IVA (H. pylori): 2, 0
- D-galactarate degradation I: 2, 2
- mycothiol oxidation: 2, 1
- adenosylcobinamideGDP salvage from cobinamide II: 2, 1
- candicidin biosynthesis: 2, 0
- biotin-carboxyl carrier protein assembly: 2, 0
- MQL6-NADH-OXIDO: 2, 1
- 4-amino-2-methyl-5-diphosphomethylpyrimidine biosynthesis: 2, 1
- NADH repair (prokaryotes): 2, 1
- NADPH repair (prokaryotes): 2, 1
- succinate fermentation to butanoate: 2, 2
- molybdopterin biosynthesis: 2, 1
- [2Fe-2S] iron-sulfur cluster biosynthesis: 2, 1
- tRNA-uridine 2-thiolation and selenation (bacteria): 2, 1
- bis(guanylyl molybdopterin) cofactor sulfurylation: 2, 1
- cytidylyl molybdenum cofactor sulfurylation: 2, 1
- L-alanine biosynthesis III: 2, 1
- INULIN-DEGRADATION: 2, 26
- PWY-8421: 1, 4
- PWY-8422: 1, 4
- PWY-8423: 1, 4
- PWY2B4Q-9: 1, 4
- cyanate degradation: 1, 4
- H2CO3-ANHYDRASE: 1, 4
- CO2 fixation into oxaloacetate (anaplerotic): 1, 4
- guadinomine B biosynthesis: 1, 2
- sulfoacetaldehyde degradation I: 1, 1
- sulfolactate degradation II: 1, 1
- L-glutamate degradation I: 1, 2
- ethene biosynthesis IV (engineered): 1, 2
- L-glutamate biosynthesis III: 1, 5
- trans-4-hydroxy-L-proline degradation II: 1, 0
- D-galacturonate degradation II: 1, 0
- D-glucarate degradation II: 1, 0
- D-glucuronate degradation II: 1, 0
- L-lyxonate degradation: 1, 0
- D-xylose degradation V: 1, 0
- oxalate degradation IV: 1, 2
- superoxide radicals degradation: 1, 1
- UDP-alpha-D-glucuronate biosynthesis (from UDP-glucose): 1, 3
- glycine biosynthesis III: 1, 3
- L-alanine degradation IV: 1, 1
- CMP-N-acetylneuraminate biosynthesis II (bacteria): 1, 0
- UDP-N-acetyl-D-galactosamine biosynthesis I: 1, 2
- UDP-2,3-diacetamido-2,3-dideoxy-alpha-D-mannuronate biosynthesis: 1, 1
- UDP-N-acetyl-alpha-D-galactosaminuronate biosynthesis: 1, 1
- toxoflavin biosynthesis: 1, 1
- L-asparagine biosynthesis II: 1, 2
- PWY-8402: 1, 2
- beta-alanine biosynthesis III: 1, 2
- PWY-8419: 1, 3
- putrescine biosynthesis I: 1, 1
- spermidine biosynthesis III: 1, 1
- arginine dependent acid resistance: 1, 1
- L-arginine degradation III (arginine decarboxylase/agmatinase pathway): 1, 1
- D-cycloserine biosynthesis: 1, 1
- FR-900098 and FR-33289 antibiotics biosynthesis: 1, 1
- INDOLE-SALVAGE-PWY: 1, 2
- L-homophenylalanine biosynthesis: 1, 2
- vancomycin resistance I: 1, 1
- PWY-8274: 1, 1
- jadomycin biosynthesis: 1, 1
- alginate biosynthesis II (bacterial): 1, 3
- GDP-D-rhamnose biosynthesis: 1, 1
- GDP-6-deoxy-D-talose biosynthesis: 1, 1
- GDP-D-perosamine biosynthesis: 1, 1
- GDP-L-colitose biosynthesis: 1, 1
- GDP-mycosamine biosynthesis: 1, 1
- PWY-8225: 1, 1
- GDP-N-formyl-alpha-D-perosamine biosynthesis: 1, 1
- L-cysteine degradation III: 1, 2
- PWY3: 1, 2
- pyrimidine nucleobases salvage I: 1, 1
- cytidine-5'-diphosphate-glycerol biosynthesis: 1, 2
- L-glucose degradation: 1, 0
- L-histidine degradation IV: 1, 1
- imidazole-lactate degradation: 1, 1
- CMP-2-keto-3-deoxy-D-glycero-D-galacto-nononate biosynthesis: 1, 1
- PWY3O-1743: 1, 1
- UDP-alpha-D-galacturonate biosynthesis I (from UDP-D-glucuronate): 1, 1
- aminopropanol phosphate biosynthesis II: 1, 1
- UDP-beta-L-arabinose biosynthesis I (from UDP-alpha-D-xylose): 1, 1
- D-arabitol degradation: 1, 1
- xylitol degradation: 1, 1
- tetrahydrofolate salvage from 5,10-methenyltetrahydrofolate: 1, 1
- taurine biosynthesis I: 1, 2
- vitamin B6 degradation: 1, 1
- bacilysin biosynthesis: 1, 1
- chloramphenicol biosynthesis: 1, 2
- 3-dimethylallyl-4-hydroxybenzoate biosynthesis: 1, 1
- beta-(1,4)-mannan degradation: 1, 1
- beta-1,4-D-mannosyl-N-acetyl-D-glucosamine degradation: 1, 1
- L-lyxose degradation: 1, 1
- ferulate degradation: 1, 2
- lactate biosynthesis (archaea): 1, 1
- L-arabinose degradation V: 1, 1
- phenylacetate degradation II (anaerobic): 1, 2
- phenylacetate degradation I (aerobic): 1, 2
- trehalose degradation III: 1, 0
- phenylmercury acetate degradation: 1, 1
- 3-dehydroquinate biosynthesis I: 1, 1
- 8-amino-7-oxononanoate biosynthesis II: 1, 3
- galactitol degradation: 1, 3
- lactose and galactose degradation I: 1, 3
- fructose degradation: 1, 3
- CMP-8-amino-3,8-dideoxy-D-manno-octulosonate biosynthesis: 1, 1
- 4-nitrotoluene degradation I: 1, 0
- p-cymene degradation to p-cumate: 1, 0
- (-)-dehydrodiconiferyl alcohol degradation: 1, 0
- chondroitin sulfate degradation I (bacterial): 1, 1
- 5-aminoimidazole ribonucleotide biosynthesis I: 1, 1
- 2-aminoethylphosphonate degradation II: 1, 1
- L-arginine degradation II (AST pathway): 1, 1
- 2-methylcitrate cycle II: 1, 1
- 2-methylcitrate cycle I: 1, 1
- Kdo transfer to lipid IVA II: 1, 0
- Kdo transfer to lipid IVA (Vibrio cholerae serogroup O1 El Tor): 1, 0
- lactose degradation II: 1, 5
- 1,2-dichloroethane degradation: 1, 0
- ethylbenzene degradation (anaerobic): 1, 1
- 4-aminobenzoate biosynthesis II: 1, 1
- PYR-TO-BUT-NADPH: 1, 1
- benzoyl-CoA degradation III (anaerobic): 1, 1
- bryostatin biosynthesis: 1, 3
- pederin biosynthesis: 1, 3
- PWY-8438: 1, 3
- mycobactin biosynthesis: 1, 3
- arsenate detoxification III: 1, 1
- L-glutamate biosynthesis V: 1, 1
- pyruvate fermentation to acetone: 1, 0
- pyruvate fermentation to hexanol (engineered): 1, 0
- isopropanol biosynthesis (engineered): 1, 0
- PWY-8189: 1, 0
- PWY-8275: 1, 0
- PYR-ACCOA-FROX: 1, 0
- very long chain fatty acid biosynthesis I: 1, 1
- NADH to cytochrome bo oxidase electron transfer II: 1, 10
- NADH to cytochrome bd oxidase electron transfer II: 1, 10
- nitrate reduction VIIIb (dissimilatory): 1, 10
- L-selenocysteine biosynthesis I (bacteria): 1, 1
- queuosine biosynthesis: 1, 1
- queuosine biosynthesis II (queuine salvage): 1, 1
- queuosine biosynthesis III (queuosine salvage): 1, 1
- tetrapyrrole biosynthesis I (from glutamate): 1, 1
- lipoate biosynthesis and incorporation III (Bacillus): 1, 1
- lipoate biosynthesis and incorporation I: 1, 1
- nitrogen fixation I (ferredoxin): 1, 1
- nitrogen fixation II (flavodoxin): 1, 1
- D-glucarate degradation I: 1, 1
- 2-deoxy-D-ribose degradation II: 1, 1
- 2-O-alpha-mannosyl-D-glycerate degradation: 1, 1
- creatinine degradation III: 1, 1
- malonate degradation I (biotin-independent): 1, 0
- glycine betaine biosynthesis II (Gram-positive bacteria): 1, 1
- L-arginine degradation VII (arginase 3 pathway): 1, 1
- L-ornithine degradation I (L-proline biosynthesis): 1, 1
- L-proline biosynthesis II (from arginine): 1, 1
- L-malate degradation I: 1, 1
- taurine biosynthesis II: 1, 1
- dimethylsulfoniopropanoate biosynthesis III (algae and phytoplankton): 1, 1
- PWY-8120: 1, 1
- uracil degradation III: 1, 1
- acetate formation from acetyl-CoA (succinate): 1, 1
- 5,6-dimethylbenzimidazole biosynthesis II (anaerobic): 1, 1
- PWY-8095: 1, 1
- PWY-8096: 1, 1
- PWY-8097: 1, 1
- PWY-8431: 1, 0
- D-serine degradation: 1, 0
- L-serine degradation: 1, 0
- NADP-RED-FD-NADH: 1, 1
- NA-TRANSLOCATING-RNF: 1, 5
- (1,4)-beta-D-xylan degradation: 1, 5

Biomass reaction Bacterial Gram-negative biomass reaction: 0.00338811 TPP + 34.9229 H2O + 40.1655 ATP + 0.00338811 NAD + 0.00729445 Fe2+ + 0.00729445 fe3 + 0.00338811 GSH + 0.00338811 NADP + 0.249808 L-Glutamate + 0.249808 L-Glutamine + 0.00338811 CoA + 0.00338811 FAD + 0.145888 L-Methionine + 0.00338811 S-Adenosyl-L-methionine + 0.00338811 Pyridoxal phosphate + 0.228824 L-Aspartate + 0.487625 L-Alanine + 0.581552 Glycine + 0.203372 GTP + 0.325749 L-Lysine + 0.228824 L-Asparagine + 0.00729445 Sulfate + 0.136423 UTP + 0.00338811 Riboflavin + 0.280784 L-Arginine + 0.126318 CTP + 0.204842 L-Serine + 0.0539585 L-Tryptophan + 0.175865 L-Phenylalanine + 0.130899 L-Tyrosine + 0.240815 L-Threonine + 0.0869331 L-Cysteine + 0.00338811 Tetrahydrofolate + 0.00338811 10-Formyltetrahydrofolate + 0.00338811 5-Methyltetrahydrofolate + 0.427671 L-Leucine + 0.0246833 dATP + 0.00338811 Putrescine + 0.0899308 L-Histidine + 0.401691 L-Valine + 0.0254861 dCTP + 0.0254861 dGTP + 0.0246833 TTP + 0.275788 L-Isoleucine + 0.00729445 Co2+ + 0.013799 Bactoprenyl diphosphate + 0.00338811 Heme + 0.00729445 Mn2+ + 0.00729445 Zn2+ + 0.00338811 Spermidine + 0.00338811 ACP + 0.00729445 Ca2+ + 0.00729445 Cu2+ + 0.00729445 K+ + 0.209839 L-Proline + 0.00338811 Menaquinone 8 + 0.00338811 2-Demethylmenaquinone 8 + 0.00729445 Mg + 0.0104044 phosphatidylethanolamine dioctadecanoyl + 0.0104044 Diisoheptadecanoylphosphatidylethanolamine + 0.0104044 Dianteisoheptadecanoylphosphatidylethanolamine + 0.00729445 Cl- + 0.00338811 Calomide + 0.00338811 Siroheme + 0.0104044 Phosphatidylglycerol dioctadecanoyl + 0.0104044 Stearoylcardiolipin (B. subtilis) + 0.0104044 Diisoheptadecanoylphosphatidylglycerol + 0.0104044 Isoheptadecanoylcardiolipin (B. subtilis) + 0.0104044 Dianteisoheptadecanoylphosphatidylglycerol + 0.0104044 Anteisoheptadecanoylcardiolipin (B. subtilis) + 0.013799 core oligosaccharide lipid A + 0.013799 Peptidoglycan polymer (n subunits) => 40 H+ + 40 ADP + 39.9927 Phosphate + 0.731928 PPi + 0.00338811 Dimethylbenzimidazole + 0.00338811 apo-ACP + 0.00338811 Cobinamide + 0.013799 Peptidoglycan polymer (n-1 subunits) + Biomass